trehalose degradation II (cytosolic) in an organism or community that the file does not name
Subsystem of GCA_000011065.1 (dienerlab/2026_strain_course), a genome-scale metabolic model of an organism or community that the file does not name. It holds 37 reactions and 1 gene.

1. ATP:D-glucose 6-phosphotransferase (rxn00216_c0), EC 2.7.1.1, 2.7.1.2
   D-Glucose + ATP -> H+ + ADP + D-glucose-6-phosphate  (cytosol)
   Genes: AE015928_1_2548

2. ITP:D-glucose 6-phosphotransferase (rxn00518_c0), EC 2.7.1.1, 2.7.1.2
   D-Glucose + ITP -> H+ + D-glucose-6-phosphate + IDP  (cytosol)
   Genes: AE015928_1_2548

3. ATP:D-fructose 6-phosphotransferase (rxn00547_c0), EC 2.7.1.1, 2.7.1.2
   ATP + D-Fructose -> H+ + ADP + D-fructose-6-phosphate  (cytosol)
   Genes: AE015928_1_2548

4. ITP:D-fructose 6-phosphotransferase (rxn00635_c0), EC 2.7.1.1, 2.7.1.2
   D-Fructose + ITP -> H+ + IDP + D-fructose-6-phosphate  (cytosol)
   Genes: AE015928_1_2548

5. dATP:D-glucose 6-phosphotransferase (rxn00841_c0), EC 2.7.1.1, 2.7.1.2
   D-Glucose + dATP -> H+ + D-glucose-6-phosphate + dADP  (cytosol)
   Genes: AE015928_1_2548

6. dATP:D-fructose 6-phosphotransferase (rxn00842_c0), EC 2.7.1.1, 2.7.1.2
   D-Fructose + dATP -> H+ + D-fructose-6-phosphate + dADP  (cytosol)
   Genes: AE015928_1_2548

7. ATP:D-mannose 6-phosphotransferase (rxn00975_c0), EC 2.7.1.1, 2.7.1.2
   ATP + D-Mannose -> H+ + ADP + D-mannose-6-phosphate  (cytosol)
   Genes: AE015928_1_2548

8. ITP:D-mannose 6-phosphotransferase (rxn00976_c0), EC 2.7.1.1, 2.7.1.2
   ITP + D-Mannose -> H+ + IDP + D-mannose-6-phosphate  (cytosol)
   Genes: AE015928_1_2548

9. dATP:D-mannose 6-phosphotransferase (rxn00978_c0), EC 2.7.1.1, 2.7.1.2
   dATP + D-Mannose -> H+ + dADP + D-mannose-6-phosphate  (cytosol)
   Genes: AE015928_1_2548

10. ATP:beta-D-glucose 6-phosphotransferase (rxn01169_c0), EC 2.7.1.1, 2.7.1.2
   beta-D-Glucose + ATP -> H+ + ADP + beta-D-Glucose 6-phosphate  (cytosol)
   Genes: AE015928_1_2548

11. ATP:D-glucosamine 6-phosphotransferase (rxn01439_c0), EC 2.7.1.1, 2.7.1.2
   ATP + GLUM -> H+ + ADP + D-Glucosamine phosphate  (cytosol)
   Genes: AE015928_1_2548

12. ITP:D-glucosamine 6-phosphotransferase (rxn01442_c0), EC 2.7.1.1, 2.7.1.2
   ITP + GLUM -> H+ + IDP + D-Glucosamine phosphate  (cytosol)
   Genes: AE015928_1_2548

13. dATP:D-glucosamine 6-phosphotransferase (rxn01443_c0), EC 2.7.1.1, 2.7.1.2
   dATP + GLUM -> H+ + D-Glucosamine phosphate + dADP  (cytosol)
   Genes: AE015928_1_2548

14. ATP:D-hexose 6-phosphotransferase (rxn02042_c0), EC 2.7.1.1, 2.7.1.2
   ATP + D-Hexose -> ADP + D-Hexose 6-phosphate  (cytosol)
   Genes: AE015928_1_2548

15. ITP:D-hexose 6-phosphotransferase (rxn02043_c0), EC 2.7.1.1, 2.7.1.2
   ITP + D-Hexose -> IDP + D-Hexose 6-phosphate  (cytosol)
   Genes: AE015928_1_2548

16. dATP:D-hexose 6-phosphotransferase (rxn02044_c0), EC 2.7.1.1, 2.7.1.2
   dATP + D-Hexose -> dADP + D-Hexose 6-phosphate  (cytosol)
   Genes: AE015928_1_2548

17. ATP:D-hexose 6-phosphotransferase (rxn02057_c0), EC 2.7.1.1, 2.7.1.2
   ATP + Sorbitol -> H+ + ADP + Sorbitol 6-phosphate  (cytosol)
   Genes: AE015928_1_2548

18. ITP:D-hexose 6-phosphotransferase (rxn02059_c0), EC 2.7.1.1, 2.7.1.2
   ITP + Sorbitol -> H+ + IDP + Sorbitol 6-phosphate  (cytosol)
   Genes: AE015928_1_2548

19. dATP:D-hexose 6-phosphotransferase (rxn02060_c0), EC 2.7.1.1, 2.7.1.2
   dATP + Sorbitol -> H+ + dADP + Sorbitol 6-phosphate  (cytosol)
   Genes: AE015928_1_2548

20. ITP:D-glucose 6-phosphotransferase (rxn15058_c0), EC 2.7.1.1, 2.7.1.2
   ITP + ALPHA-D-GLUCOSE -> H+ + IDP + 6-O-phosphonato-alpha-D-glucopyranose  (cytosol)
   Genes: AE015928_1_2548

21. ITP:D-glucose 6-phosphotransferase (rxn15059_c0), EC 2.7.1.1, 2.7.1.2
   beta-D-Glucose + ITP -> H+ + IDP + beta-D-Glucose 6-phosphate  (cytosol)
   Genes: AE015928_1_2548

22. ATP:D-fructose 6-phosphotransferase (rxn15081_c0), EC 2.7.1.1, 2.7.1.2
   ATP + D-Fructose -> H+ + ADP + 6-O-phosphonato-beta-D-fructofuranose  (cytosol)
   Genes: AE015928_1_2548

23. ITP:D-fructose 6-phosphotransferase (rxn15084_c0), EC 2.7.1.1, 2.7.1.2
   D-Fructose + ITP -> H+ + IDP + 6-O-phosphonato-beta-D-fructofuranose  (cytosol)
   Genes: AE015928_1_2548

24. dATP:D-glucose 6-phosphotransferase (rxn15148_c0), EC 2.7.1.1, 2.7.1.2
   dATP + ALPHA-D-GLUCOSE -> H+ + dADP + 6-O-phosphonato-alpha-D-glucopyranose  (cytosol)
   Genes: AE015928_1_2548

25. dATP:D-glucose 6-phosphotransferase (rxn15149_c0), EC 2.7.1.1, 2.7.1.2
   beta-D-Glucose + dATP -> H+ + dADP + beta-D-Glucose 6-phosphate  (cytosol)
   Genes: AE015928_1_2548

26. dATP:D-fructose 6-phosphotransferase (rxn15150_c0), EC 2.7.1.1, 2.7.1.2
   D-Fructose + dATP -> H+ + dADP + 6-O-phosphonato-beta-D-fructofuranose  (cytosol)
   Genes: AE015928_1_2548

27. ATP:D-mannose 6-phosphotransferase (rxn15173_c0), EC 2.7.1.1, 2.7.1.2
   ATP + ALPHA-D-MANNOSE -> H+ + ADP + D-mannose-6-phosphate  (cytosol)
   Genes: AE015928_1_2548

28. ATP:D-mannose 6-phosphotransferase (rxn15174_c0), EC 2.7.1.1, 2.7.1.2
   ATP + beta-D-Mannose -> H+ + ADP + D-mannose-6-phosphate  (cytosol)
   Genes: AE015928_1_2548

29. ITP:D-mannose 6-phosphotransferase (rxn15175_c0), EC 2.7.1.1, 2.7.1.2
   ITP + ALPHA-D-MANNOSE -> H+ + IDP + D-mannose-6-phosphate  (cytosol)
   Genes: AE015928_1_2548

30. ITP:D-mannose 6-phosphotransferase (rxn15176_c0), EC 2.7.1.1, 2.7.1.2
   ITP + beta-D-Mannose -> H+ + IDP + D-mannose-6-phosphate  (cytosol)
   Genes: AE015928_1_2548

31. dATP:D-mannose 6-phosphotransferase (rxn15180_c0), EC 2.7.1.1, 2.7.1.2
   dATP + ALPHA-D-MANNOSE -> H+ + dADP + D-mannose-6-phosphate  (cytosol)
   Genes: AE015928_1_2548

32. dATP:D-mannose 6-phosphotransferase (rxn15181_c0), EC 2.7.1.1, 2.7.1.2
   dATP + beta-D-Mannose -> H+ + dADP + D-mannose-6-phosphate  (cytosol)
   Genes: AE015928_1_2548

33. ATP:alpha-D-glucose 6-phosphotransferase (rxn15249_c0), EC 2.7.1.1, 2.7.1.2
   ATP + ALPHA-D-GLUCOSE -> H+ + ADP + 6-O-phosphonato-alpha-D-glucopyranose  (cytosol)
   Genes: AE015928_1_2548

34. ATP:D-glucosamine 6-phosphotransferase (rxn15284_c0), EC 2.7.1.1, 2.7.1.2
   ATP + beta-D-Glucosamine -> H+ + ADP + D-Glucosamine phosphate  (cytosol)
   Genes: AE015928_1_2548

35. ITP:D-glucosamine 6-phosphotransferase (rxn15287_c0), EC 2.7.1.1, 2.7.1.2
   ITP + beta-D-Glucosamine -> H+ + IDP + D-Glucosamine phosphate  (cytosol)
   Genes: AE015928_1_2548

36. dATP:D-glucosamine 6-phosphotransferase (rxn15288_c0), EC 2.7.1.1, 2.7.1.2
   dATP + beta-D-Glucosamine -> H+ + D-Glucosamine phosphate + dADP  (cytosol)
   Genes: AE015928_1_2548

37. ATP:D-fructose 6-phosphotransferase (rxn15435_c0), EC 2.7.1.1, 2.7.1.2
   ATP + FRUCTOSE -> H+ + ADP + 6-O-phosphonato-beta-D-fructofuranose  (cytosol)
   Genes: AE015928_1_2548